# Polycyclic aromatic hydrocarbon degradation - Sphingomonas sp. MS122
KEGG pathway spms00624
Organism: Sphingomonas sp. MS122 (Prokaryotes > Bacteria > Alphaproteobacteria > Sphingomonas)
Genes are placed on KEGG's reference pathway by orthology. The organism may not use every step.
Only part of this genome's gene assignments is listed here.
Class: Metabolism > Xenobiotics biodegradation and metabolism

## Reactions
  3,4-Dihydroxybenzoate => 3-Carboxy-cis,cis-muconate. 3,4-Dihydroxybenzoate + Oxygen <=> 3-Carboxy-cis,cis-muconate (R01631, EC 1.13.11.3). Catalysed by protocatechuate 3,4-dioxygenase, beta subunit: ACO227_13235.
  3,4-Dihydroxybenzoate => 4-Carboxy-2-hydroxymuconate semialdehyde. 3,4-Dihydroxybenzoate + Oxygen <=> 4-Carboxy-2-hydroxymuconate semialdehyde (R01632, EC 1.13.11.8). Catalysed by protocatechuate 4,5-dioxygenase, alpha chain: ligA (ACO227_17350).
